One subsystem of L_lactis_NZ9000 (DriesClose/Validation-PaRMMoSaHN), a genome-scale metabolic model of an organism or community that the file does not name: 3 reactions and 2 genes.

reaction | equation | compartment | EC | gene rule | PMID
ATP:2-amino-4-hydroxy-6-hydroxymethyl-7,8-dihydropteridine 6'-pyrophosphotransferase | ATP + 6-hydroxymethyl dihydropterin => H+ + AMP + 2-Amino-4-hydroxy-6-hydroxymethyl-7-8-dihydropteridinediphosphate | cytosol | 2.7.6.3 | KDHFCO_07010 | -
2-amino-4-hydroxy-6-hydroxymethyldihydropteridine diphosphokinase | ATP + 2-amino-6-[1-hydroxyethyl]-7-methyl-7,8-dihydropterin => 2 H+ + AMP + [1-(2-amino-7-methyl-4-oxo-7,8-dihydro-3H-pteridin-6-yl)]ethyl diphosphate | cytosol | 2.7.6.3 | KDHFCO_07010 | -
7,8-dihydropterin-6-yl-methyl-4-(?-D-ribofuranosyl)aminobenzene 5'-phosphate synthase | [1-(2-amino-7-methyl-4-oxo-7,8-dihydro-3H-pteridin-6-yl)]ethyl diphosphate + (1S)-1-(4-aminophenyl)-1,4-anhydro-5-O-phosphonato-D-ribitol => PPi + [1-(2-amino-7-methyl-4-oxo-7,8-dihydro-3H-pteridin-6-yl)]ethyl-4-(beta-D-ribofuranosyl)aminobenzene 5'-phosphate | cytosol | 2.5.1.105 | KDHFCO_02160 | -

Genes: KDHFCO_07010, KDHFCO_02160

Subsystem: tetrahydromethanopterin biosynthesis